Model Exported from COBRA Toolbox (hongzhonglu/yeast_GEM_multi_omics_analysis): Alanine, aspartate and glutamate metabolism
Organism: Saccharomyces cerevisiae S288C
11 reactions and 12 genes.

1. 1-pyrroline-5-carboxylate dehydrogenase
   1-pyrroline-5-carboxylate + 2 H2O + NAD -> H+ + L-glutamate + NADH  (cytoplasm)
   Genes: PUT2
   Note: rxnDirection curated (PR #227)

2. alanine glyoxylate aminotransferase
   glyoxylate + L-alanine -> L-glycine + pyruvate  (cytoplasm)
   Genes: AGX1

3. aspartate transaminase
   2-oxoglutarate + L-aspartate <-> L-glutamate + oxaloacetate  (cytoplasm)
   Genes: AAT2

4. Monoamide of a dicarboxylic acid amidohydrolase
   H2O + 2-Oxoglutaramate <-> 2-oxoglutarate + ammonium  (cytoplasm)
   Genes: NIT3
   Note: added after new annotation (PR #142)

5. 4-aminobutyrate transaminase
   2-oxoglutarate + gamma-aminobutyrate -> L-glutamate + succinic semialdehyde  (cytoplasm)
   Genes: UGA1

6. aspartate transaminase
   2-oxoglutarate + L-aspartate <-> L-glutamate + oxaloacetate  (cytoplasm)
   Genes: AAT2

7. glutamate decarboxylase
   H+ + L-glutamate -> CO2 + gamma-aminobutyrate  (cytoplasm)
   Genes: GAD1

8. glutamine synthetase
   ammonium + ATP + L-glutamate -> ADP + H+ + L-glutamine + phosphate  (cytoplasm)
   Genes: GLN1

9. asparagine synthase (glutamine-hydrolysing)
   ATP + H2O + L-aspartate + L-glutamine -> AMP + diphosphate + H+ + L-asparagine + L-glutamate  (cytoplasm)
   Genes: ASN2 or ASN1

10. succinate-semialdehyde dehydrogenase (NADP)
   H2O + NADP(+) + succinic semialdehyde -> 2 H+ + NADPH + succinate  (cytoplasm)
   Genes: UGA2

11. glutamate dehydrogenase (NADP)
   2-oxoglutarate + ammonium + H+ + NADPH -> H2O + L-glutamate + NADP(+)  (cytoplasm)
   Genes: GDH3 or GDH1

Genes: PUT2, UGA1, AGX1, ASN2, ASN1, AAT2, GAD1, GDH3, GDH1, GLN1, UGA2, NIT3